One subsystem of Model Exported from COBRA Toolbox (hongzhonglu/yeast_GEM_multi_omics_analysis), a genome-scale metabolic model of Saccharomyces cerevisiae S288C: 15 reactions and 17 genes.

1. 1-pyrroline-5-carboxylate dehydrogenase
   1-pyrroline-5-carboxylate + 2 H2O + NAD → H+ + L-glutamate + NADH  (cytoplasm)
   Genes: PUT2
   Note: rxnDirection curated (PR #227)

2. aspartate transaminase
   L-glutamate + oxaloacetate → 2-oxoglutarate + L-aspartate  (cytoplasm)
   Genes: AAT1

3. alanine glyoxylate aminotransferase
   glyoxylate + L-alanine → L-glycine + pyruvate  (cytoplasm)
   Genes: AGX1

4. aspartate transaminase
   2-oxoglutarate + L-aspartate ⇌ L-glutamate + oxaloacetate  (cytoplasm)
   Genes: AAT2

5. Monoamide of a dicarboxylic acid amidohydrolase
   H2O + 2-Oxoglutaramate ⇌ 2-oxoglutarate + ammonium  (cytoplasm)
   Genes: NIT3
   Note: added after new annotation (PR #142)

6. 4-aminobutyrate transaminase
   2-oxoglutarate + gamma-aminobutyrate → L-glutamate + succinic semialdehyde  (cytoplasm)
   Genes: UGA1

7. aspartate transaminase
   2-oxoglutarate + L-aspartate ⇌ L-glutamate + oxaloacetate  (cytoplasm)
   Genes: AAT2

8. glutamate decarboxylase
   H+ + L-glutamate → CO2 + gamma-aminobutyrate  (cytoplasm)
   Genes: GAD1

9. glutamine synthetase
   ammonium + ATP + L-glutamate → ADP + H+ + L-glutamine + phosphate  (cytoplasm)
   Genes: GLN1

10. asparagine synthase (glutamine-hydrolysing)
   ATP + H2O + L-aspartate + L-glutamine → AMP + diphosphate + H+ + L-asparagine + L-glutamate  (cytoplasm)
   Genes: ASN2 or ASN1

11. L-asparaginase
   H2O + L-asparagine → ammonium + L-aspartate  (cytoplasm)
   Genes: ASP1

12. glutamate synthase (NADH2)
   2-oxoglutarate + H+ + L-glutamine + NADH → 2 L-glutamate + NAD  (cytoplasm)
   Genes: GLT1

13. glutamine-fructose-6-phosphate transaminase
   D-fructose 6-phosphate + L-glutamine → alpha-D-glucosamine 6-phosphate + L-glutamate  (cytoplasm)
   Genes: YMR084W or GFA1
   Note: alternative MetaNetX ID MNXR124393 (PR #220)

14. succinate-semialdehyde dehydrogenase (NADP)
   H2O + NADP(+) + succinic semialdehyde → 2 H+ + NADPH + succinate  (cytoplasm)
   Genes: UGA2

15. glutamate dehydrogenase (NADP)
   2-oxoglutarate + ammonium + H+ + NADPH → H2O + L-glutamate + NADP(+)  (cytoplasm)
   Genes: GDH3 or GDH1

Genes: PUT2, UGA1, AGX1, ASN2, ASN1, AAT2, AAT1, GAD1, GDH3, GDH1, GLT1, GLN1, YMR084W, GFA1, ASP1, UGA2, NIT3

Subsystem: Alanine, aspartate and glutamate metabolism